SRR9219983.asm1 (Gibbons-Lab/2021_microbiome_course_data): Channel-type facilitator
Organism: an organism or community that the file does not name
3 reactions and 9 genes.
The model file names no subsystems; reactions are grouped by the subsystem or pathway that their identifiers have in BiGG, VMH, KEGG or MetaCyc, so a group may be only a fragment of its pathway.

1. Potassium transport out via proton antiport
   H+ [extracellular space] + Potassium [cytosol] => H+ [cytosol] + Potassium [extracellular space]
   Genes: k141_159_28 or k141_159_30
   Rhea 29467, 29468; MetaNetX MNXR100939

2. Nitrite transport, extracellular
   Nitrite [cytosol] <=> Nitrite [extracellular space]
   Genes: k141_241_7 or k141_44_12
   Rhea 28983, 28984; MetaNetX MNXR101912

3. Cation Diffusion Facilitator (Cdf) Tcdb:2.A.4.2.3
   Zinc [extracellular space] => Zinc [cytosol]
   Genes: k141_122_120 or k141_159_56 or k141_182_27 or k141_21_6 or k141_82_2